One subsystem of bin20.mdl (vicru93/Community-scale-metabolic-modelling-in-AD), a genome-scale metabolic model of an organism or community that the file does not name: 4 reactions and 4 genes.
The model file names no subsystems; reactions are grouped by the subsystem or pathway that their identifiers have in BiGG, VMH, KEGG or MetaCyc, so a group may be only a fragment of its pathway.

reaction | equation | compartment | EC | gene rule | PMID
cobalt (Co+2) transport via diffusion (extracellular to periplasm) | Co2+ [cytosol] <-> Co2+ [extracellular space] | several | - | Petrimonas_sp002356435.CDS.2111_mRNA and Petrimonas_sp002356435.CDS.1957 and Petrimonas_sp002356435.CDS.1957_mRNA and Petrimonas_sp002356435.CDS.2111 | -
nitric oxide transport via diffusion (extracellular to periplasm) | NO [cytosol] <-> NO [extracellular space] | several | - | - | -
nitrious oxide transport via diffusion (extracellular to periplasm) | Nitrous oxide [cytosol] <-> Nitrous oxide [extracellular space] | several | - | - | -
thiosulfate transport via diffusion (extracellular to periplasm) | H2S2O3 [cytosol] <-> H2S2O3 [extracellular space] | several | - | - | -

Subsystem: Transport, Outer Membrane Porin